Biosynthesis of ansamycins in Zunongwangia profunda (strain DSM 18752 / CCTCC AB 206139 / SM-A87)
Subsystem of Path2Models BMID000000141111, a genome-scale metabolic model of Zunongwangia profunda (strain DSM 18752 / CCTCC AB 206139 / SM-A87). It holds 1 reaction and 2 genes.
The model assigns no subsystems; reactions are grouped by the KEGG pathway of their KEGG reaction, so a group may be only a fragment of its pathway. Arrows are two-way because the pipeline did not curate directions.

reaction | equation | compartment | EC | gene rule | PMID
sedoheptulose-7-phosphate:D-glyceraldehyde-3-phosphate glycolaldehydetransferase | sedoheptulose 7-phosphate(2-) + 1-deoxy-1-imino-D-erythrose 4-phosphate ⇌ 3-amino-3-deoxy-D-fructose 6-phosphate + D-ribose 5-phosphate | intracellular | 2.2.1.-, 2.2.1.1 | ZPR_RS04295 or ZPR_RS04300 | -